# Metabolic pathways - Cylindrospermum stagnale (part 7 of 7)
KEGG pathway csg01100
Organism: Cylindrospermum stagnale (Prokaryotes > Bacteria > Cyanobacteriota > Cylindrospermum)
Derived from the reference map by orthology, which does not show that the pathway is active here.

## Further reactions
* Cardiolipin <=> Phosphatidylglycerol. 2 Phosphatidylglycerol <=> Cardiolipin + Glycerol (R07390, EC 2.7.8.-). Catalysed by cardiolipin synthase A/B: Cylst_1577.
* D-Glucose 6-phosphate <=> D-Glucose. ATP + D-Glucose <=> ADP + D-Glucose 6-phosphate (R00299, EC 2.7.1.2). Catalysed by glucokinase: Cylst_5890; glucokinase: Cylst_2763, Cylst_5513.
* D-Glucose 6-phosphate <=> D-Fructose 6-phosphate (R00771, EC 5.3.1.9). Catalysed by glucose-6-phosphate isomerase: Cylst_4952.
* Glutathione <=> Cys-Gly. Glutathione + H2O <=> Cys-Gly + L-Glutamate (R00494, EC 3.4.19.13). Catalysed by gamma-glutamyltranspeptidase / glutathione hydrolase: Cylst_1700.
* Cys-Gly <=> Glycine + L-Cysteine. Cys-Gly + H2O <=> L-Cysteine + Glycine (R00899, EC 3.4.11.1, 3.4.11.2). Catalysed by leucyl aminopeptidase: Cylst_5826; aminopeptidase N: Cylst_0424.
* Glutathione <=> (5-L-Glutamyl)-L-amino acid. Glutathione + L-Amino acid <=> Cys-Gly + (5-L-Glutamyl)-L-amino acid (R01262, EC 2.3.2.2). Catalysed by gamma-glutamyltranspeptidase / glutathione hydrolase: Cylst_1700.
* Glutathione <=> R-S-Glutathione. RX + Glutathione <=> Halide + R-S-Glutathione (R03522, EC 2.5.1.18). Catalysed by glutathione S-transferase: Cylst_0094, Cylst_0835, Cylst_1235, Cylst_2155, Cylst_2612, Cylst_3524, Cylst_4743, Cylst_5762.
* R-S-Glutathione <=> R-S-Cysteinylglycine. R-S-Glutathione + H2O <=> R-S-Cysteinylglycine + L-Glutamate (R03916, EC 2.3.2.2). Catalysed by gamma-glutamyltranspeptidase / glutathione hydrolase: Cylst_1700.
* R-S-Cysteinylglycine <=> S-Substituted L-cysteine. R-S-Cysteinylglycine + H2O <=> S-Substituted L-cysteine + Glycine (R04951, EC 3.4.11.1, 3.4.11.2). Catalysed by leucyl aminopeptidase: Cylst_5826; aminopeptidase N: Cylst_0424.
* Glutathione disulfide <=> Glutathione. 2 Glutathione + NADP+ <=> Glutathione disulfide + NADPH + H+ (R00115, EC 1.8.1.7). Catalysed by glutathione reductase (NADPH): Cylst_0189.
* Glutathione disulfide <=> Glutathione. Hydrogen peroxide + 2 Glutathione <=> Glutathione disulfide + 2 H2O (R00274, EC 1.11.1.9). Catalysed by glutathione peroxidase: Cylst_4725.
* Glutathione disulfide <=> Glutathione. 2 Glutathione + ROOH <=> Glutathione disulfide + H2O + ROH (R12578, EC 1.11.1.27). Catalysed by glutathione-dependent peroxiredoxin: Cylst_4728.
* L-Fucose <=> L-Fucono-1,5-lactone. L-Fucose + NAD+ <=> L-Fucono-1,5-lactone + NADH + H+ (R08926, EC 1.1.1.122). Catalysed by D-threo-aldose 1-dehydrogenase: Cylst_6410.
* Peptide <=> L-Proline. Peptide + H2O <=> L-Proline + Peptide (R00135, EC 3.4.11.5). Catalysed by proline iminopeptidase: Cylst_2229.
* 4-Hydroxy-2-oxoglutarate <=> Glyoxylate. 4-Hydroxy-2-oxoglutarate <=> Pyruvate + Glyoxylate (R00470, EC 4.1.3.42). Catalysed by 2-dehydro-3-deoxyphosphogluconate aldolase / (4S)-4-hydroxy-2-oxoglutarate aldolase: Cylst_4094.
* L-Asparagine <=> L-Aspartate. L-Asparagine + H2O <=> L-Aspartate + Ammonia (R00485, EC 3.5.1.1). Catalysed by L-asparaginase: Cylst_2992; L-asparaginase / beta-aspartyl-peptidase: Cylst_0180.
* L-Asparagine <=> L-Aspartate. ATP + L-Aspartate + L-Glutamine + H2O <=> AMP + Diphosphate + L-Asparagine + L-Glutamate (R00578, EC 6.3.5.4). Catalysed by asparagine synthase (glutamine-hydrolysing): Cylst_0984, Cylst_0990, Cylst_4523, Cylst_5964.
* ITP <=> IMP. ITP + H2O <=> IMP + Diphosphate (R00720, EC 3.6.1.66). Catalysed by XTP/dITP diphosphohydrolase: Cylst_1322.
* ITP <=> IDP. ATP + IDP <=> ADP + ITP (R00722, EC 2.7.4.6). Catalysed by nucleoside-diphosphate kinase: Cylst_3836.
* Ethanol <=> Acetaldehyde. Ethanol + NADP+ <=> Acetaldehyde + NADPH + H+ (R00746, EC 1.1.1.2). Catalysed by alcohol dehydrogenase (NADP+): Cylst_6263.
* Ethanol <=> Acetaldehyde. Ethanol + NAD+ <=> Acetaldehyde + NADH + H+ (R00754, EC 1.1.1.1). Catalysed by S-(hydroxymethyl)glutathione dehydrogenase / alcohol dehydrogenase: Cylst_3376; alcohol dehydrogenase, propanol-preferring: Cylst_3339.
* Sucrose 6'-phosphate <=> UDP-glucose. UDP-glucose + D-Fructose 6-phosphate <=> UDP + Sucrose 6'-phosphate (R00766, EC 2.4.1.14). Catalysed by sucrose-phosphate synthase: Cylst_1866.
* D-Sorbitol <=> D-Fructose. D-Sorbitol + NAD+ <=> D-Fructose + NADH + H+ (R00875, EC 1.1.1.14). Catalysed by L-iditol 2-dehydrogenase: Cylst_0709, Cylst_5279.
* P1,P4-Bis(5'-uridyl) tetraphosphate <=> UTP. P1,P4-Bis(5'-uridyl) tetraphosphate + H2O <=> UTP + UMP (R00969, EC 3.6.1.17). Catalysed by bis(5'-nucleosidyl)-tetraphosphatase: Cylst_2891.
* Dolichyl phosphate D-mannose <=> GDP-mannose + Dolichyl phosphate. GDP-mannose + Dolichyl phosphate <=> GDP + Dolichyl phosphate D-mannose (R01009, EC 2.4.1.83). Catalysed by dolichol-phosphate mannosyltransferase: Cylst_3741.
* D-Ribose <=> D-Ribose 5-phosphate. ATP + D-Ribose <=> ADP + D-Ribose 5-phosphate (R01051, EC 2.7.1.15). Catalysed by ribokinase: Cylst_4795.
* ADP-ribose <=> D-Ribose 5-phosphate. ADP-ribose + H2O <=> AMP + D-Ribose 5-phosphate (R01054, EC 3.6.1.13, 3.6.1.-). Catalysed by ADP-ribose diphosphatase: Cylst_2692, Cylst_4798.
* P1,P4-Bis(5'-guanosyl) tetraphosphate <=> GTP. P1,P4-Bis(5'-guanosyl) tetraphosphate + H2O <=> GTP + GMP (R01232, EC 3.6.1.17). Catalysed by bis(5'-nucleosidyl)-tetraphosphatase: Cylst_2891.
* Acyl-[acyl-carrier protein] <=> trans-2,3-Dehydroacyl-[acyl-carrier protein]. Acyl-[acyl-carrier protein] + NADP+ <=> trans-2,3-Dehydroacyl-[acyl-carrier protein] + NADPH + H+ (R01404, EC 1.3.1.10). Catalysed by enoyl-[acyl-carrier protein] reductase I: Cylst_4513.
* 5-Methylcytosine <=> Thymine. 5-Methylcytosine + H2O <=> Thymine + Ammonia (R01411, EC 3.5.4.1). Catalysed by cytosine/creatinine deaminase: Cylst_4796.
* Cob(I)alamin <=> Cobamide coenzyme. ATP + Cob(I)alamin <=> Triphosphate + Cobamide coenzyme (R01492, EC 2.5.1.17). Catalysed by cob(I)alamin adenosyltransferase: Cylst_0070; cob(I)alamin adenosyltransferase: Cylst_0840, Cylst_1332.
* Deoxycytidine <=> dCMP. dCMP + H2O <=> Deoxycytidine + Orthophosphate (R01664, EC 3.1.3.5). Catalysed by 5'/3'-nucleotidase: Cylst_0160, Cylst_2080.
* Pyridoxal <=> Pyridoxine. Pyridoxine + NADP+ <=> Pyridoxal + NADPH + H+ (R01708, EC 1.1.1.65). Catalysed by pyridoxine 4-dehydrogenase: Cylst_5933.
* Pyridoxal <=> Pyridoxamine. Pyridoxamine + H2O + Oxygen <=> Pyridoxal + Ammonia + Hydrogen peroxide (R01710, EC 1.4.3.5). Catalysed by pyridoxamine 5'-phosphate oxidase: Cylst_3831, Cylst_4226.
* Pyridoxal <=> Pyridoxine. Pyridoxine + Oxygen <=> Pyridoxal + Hydrogen peroxide (R01711, EC 1.4.3.5). Catalysed by pyridoxamine 5'-phosphate oxidase: Cylst_3831, Cylst_4226.
* (R)-S-Lactoylglutathione <=> (R)-Lactate. (R)-S-Lactoylglutathione + H2O <=> Glutathione + (R)-Lactate (R01736, EC 3.1.2.6). Catalysed by hydroxyacylglutathione hydrolase: Cylst_0449.
* Imidazole-4-acetaldehyde <=> Imidazole-4-acetate. Imidazole-4-acetaldehyde + NAD+ + H2O <=> Imidazole-4-acetate + NADH + H+ (R04065, EC 1.2.1.3). Catalysed by aldehyde dehydrogenase (NAD+): Cylst_0242, Cylst_5773.
* Nicotinamide-beta-riboside <=> Nicotinamide D-ribonucleotide. Nicotinamide D-ribonucleotide + H2O <=> Nicotinamide-beta-riboside + Orthophosphate (R02323, EC 3.1.3.5). Catalysed by 5'/3'-nucleotidase: Cylst_0160, Cylst_2080.
* Nicotinamide D-ribonucleotide <=> NAD+. ATP + Nicotinamide D-ribonucleotide <=> Diphosphate + NAD+ (R00137, EC 2.7.7.18). Catalysed by nicotinate-nucleotide adenylyltransferase: Cylst_5375, Cylst_6017.
* Bilirubin <=> Biliverdin. Bilirubin + NAD+ <=> Biliverdin + NADH + H+ (R02391, EC 1.3.1.24). Catalysed by biliverdin reductase: Cylst_4447.
* Bilirubin <=> Biliverdin. Bilirubin + NADP+ <=> Biliverdin + NADPH + H+ (R02393, EC 1.3.1.24). Catalysed by biliverdin reductase: Cylst_4447.
* Deoxyuridine <=> dUMP. dUMP + H2O <=> Deoxyuridine + Orthophosphate (R02102, EC 3.1.3.5). Catalysed by 5'/3'-nucleotidase: Cylst_0160, Cylst_2080.
* (R)-S-Lactoylglutathione <=> Methylglyoxal. (R)-S-Lactoylglutathione <=> Glutathione + Methylglyoxal (R02530, EC 4.4.1.5). Catalysed by lactoylglutathione lyase: Cylst_1154, Cylst_5649.
* beta-D-Fructose 6-phosphate <=> alpha-D-Glucose 6-phosphate. alpha-D-Glucose 6-phosphate <=> beta-D-Fructose 6-phosphate (R02740, EC 5.3.1.9). Catalysed by glucose-6-phosphate isomerase: Cylst_4952.
* 2-Deoxy-D-ribose 5-phosphate <=> D-Glyceraldehyde 3-phosphate. 2-Deoxy-D-ribose 5-phosphate <=> D-Glyceraldehyde 3-phosphate + Acetaldehyde (R01066, EC 4.1.2.4). Catalysed by deoxyribose-phosphate aldolase: Cylst_3001.
* 2-Deoxy-D-ribose 5-phosphate <=> Deoxyribose. 2-Deoxy-D-ribose 5-phosphate + ADP <=> Deoxyribose + ATP (R02750, EC 2.7.1.15). Catalysed by ribokinase: Cylst_4795.
* 3-Oxoacyl-[acyl-carrier protein] <=> (3R)-3-Hydroxyacyl-[acyl-carrier protein]. (3R)-3-Hydroxyacyl-[acyl-carrier protein] + NADP+ <=> 3-Oxoacyl-[acyl-carrier protein] + NADPH + H+ (R02767, EC 1.1.1.100). Catalysed by 3-oxoacyl-[acyl-carrier protein] reductase: Cylst_2054, Cylst_3156.
* (3R)-3-Hydroxyacyl-[acyl-carrier protein] <=> trans-2,3-Dehydroacyl-[acyl-carrier protein]. (3R)-3-Hydroxyacyl-[acyl-carrier protein] <=> trans-2,3-Dehydroacyl-[acyl-carrier protein] + H2O (R10208, EC 4.2.1.59). Catalysed by 3-hydroxyacyl-[acyl-carrier-protein] dehydratase: Cylst_3071.
* UDP-N-acetylmuramoyl-L-alanine <=> UDP-N-acetylmuramoyl-L-alanyl-D-glutamate. ATP + UDP-N-acetylmuramoyl-L-alanine + D-Glutamate <=> ADP + Orthophosphate + UDP-N-acetylmuramoyl-L-alanyl-D-glutamate (R02783, EC 6.3.2.9). Catalysed by UDP-N-acetylmuramoylalanine--D-glutamate ligase: Cylst_2103.
* UDP-N-acetylmuramoyl-L-alanyl-gamma-D-glutamyl-L-lysine <=> UDPMurNAc(oyl-L-Ala-D-gamma-Glu-L-Lys-D-Ala-D-Ala). ATP + UDP-N-acetylmuramoyl-L-alanyl-gamma-D-glutamyl-L-lysine + D-Alanyl-D-alanine <=> ADP + Orthophosphate + UDPMurNAc(oyl-L-Ala-D-gamma-Glu-L-Lys-D-Ala-D-Ala) (R04573, EC 6.3.2.10). Catalysed by UDP-N-acetylmuramoyl-tripeptide--D-alanyl-D-alanine ligase: Cylst_0965.
* UDPMurNAc(oyl-L-Ala-D-gamma-Glu-L-Lys-D-Ala-D-Ala) <=> MurAc(oyl-L-Ala-D-gamma-Glu-L-Lys-D-Ala-D-Ala)-diphospho-undecaprenol. UDPMurNAc(oyl-L-Ala-D-gamma-Glu-L-Lys-D-Ala-D-Ala) + di-trans,poly-cis-Undecaprenyl phosphate <=> UMP + MurAc(oyl-L-Ala-D-gamma-Glu-L-Lys-D-Ala-D-Ala)-diphospho-undecaprenol (R05629, EC 2.7.8.13). Catalysed by phospho-N-acetylmuramoyl-pentapeptide-transferase: Cylst_4937.
* MurAc(oyl-L-Ala-D-gamma-Glu-L-Lys-D-Ala-D-Ala)-diphospho-undecaprenol <=> Undecaprenyl-diphospho-N-acetylmuramoyl-(N-acetylglucosamine)-L-alanyl-gamma-D-glutamyl-L-lysyl-D-alanyl-D-alanine. MurAc(oyl-L-Ala-D-gamma-Glu-L-Lys-D-Ala-D-Ala)-diphospho-undecaprenol + UDP-N-acetyl-alpha-D-glucosamine <=> Undecaprenyl-diphospho-N-acetylmuramoyl-(N-acetylglucosamine)-L-alanyl-gamma-D-glutamyl-L-lysyl-D-alanyl-D-alanine + UDP (R05662, EC 2.4.1.227). Catalysed by UDP-N-acetylglucosamine--N-acetylmuramyl-(pentapeptide) pyrophosphoryl-undecaprenol N-acetylglucosamine transferase: Cylst_4063.
* Undecaprenyl-diphospho-N-acetylmuramoyl-(N-acetylglucosamine)-L-alanyl-gamma-D-glutamyl-L-lysyl-D-alanyl-D-alanine <=> Undecaprenyl-diphospho-N-acetylmuramoyl-(N-acetylglucosamine)-L-alanyl-D-isoglutaminyl-L-lysyl-D-alanyl-D-alanine. ATP + Undecaprenyl-diphospho-N-acetylmuramoyl-(N-acetylglucosamine)-L-alanyl-gamma-D-glutamyl-L-lysyl-D-alanyl-D-alanine + Ammonia <=> ADP + Orthophosphate + Undecaprenyl-diphospho-N-acetylmuramoyl-(N-acetylglucosamine)-L-alanyl-D-isoglutaminyl-L-lysyl-D-alanyl-D-alanine (R05030, EC 6.3.5.13). Catalysed by lipid II isoglutaminyl synthase (glutamine-hydrolysing): Cylst_1302; lipid II isoglutaminyl synthase (glutamine-hydrolysing): Cylst_1298.
* P1,P4-Bis(5'-xanthosyl) tetraphosphate <=> XTP. P1,P4-Bis(5'-xanthosyl) tetraphosphate + H2O <=> XTP + Xanthosine 5'-phosphate (R02805, EC 3.6.1.17). Catalysed by bis(5'-nucleosidyl)-tetraphosphatase: Cylst_2891.
* XTP <=> Xanthosine 5'-phosphate. XTP + H2O <=> Xanthosine 5'-phosphate + Diphosphate (R02720, EC 3.6.1.66). Catalysed by XTP/dITP diphosphohydrolase: Cylst_1322.
* Pantetheine <=> Pantetheine 4'-phosphate. ATP + Pantetheine <=> ADP + Pantetheine 4'-phosphate (R02971, EC 2.7.1.33). Catalysed by type III pantothenate kinase: Cylst_5136.
* N-Formyl-L-aspartate <=> L-Aspartate. N-Formyl-L-aspartate + H2O <=> Formate + L-Aspartate (R00526, EC 3.5.1.15). Catalysed by aspartoacylase: Cylst_2230, Cylst_4708.
* UDP-N-acetylmuramoyl-L-alanine <=> UDP-N-acetylmuramate. ATP + UDP-N-acetylmuramate + L-Alanine <=> ADP + Orthophosphate + UDP-N-acetylmuramoyl-L-alanine (R03193, EC 6.3.2.8). Catalysed by UDP-N-acetylmuramate--alanine ligase: Cylst_5374.
* 4-Trimethylammoniobutanal <=> 4-Trimethylammoniobutanoate. 4-Trimethylammoniobutanal + NAD+ + H2O <=> 4-Trimethylammoniobutanoate + NADH + H+ (R03283, EC 1.2.1.3). Catalysed by aldehyde dehydrogenase (NAD+): Cylst_0242, Cylst_5773.
* 3'-AMP <=> Adenosine. 3'-AMP + H2O <=> Adenosine + Orthophosphate (R01562, EC 3.1.3.6). Catalysed by 5'/3'-nucleotidase: Cylst_0160, Cylst_2080.
* 3'-UMP <=> Uridine. 3'-UMP + H2O <=> Uridine + Orthophosphate (R01877, EC 3.1.3.6). Catalysed by 5'/3'-nucleotidase: Cylst_0160, Cylst_2080.
* Carbamate <=> Carbamoyl phosphate. ATP + Carbamate <=> ADP + Carbamoyl phosphate (R01395, EC 6.3.5.5). Catalysed by carbamoyl-phosphate synthase large subunit: Cylst_5096; carbamoyl-phosphate synthase small subunit: Cylst_0507.
* D-Allose 6-phosphate <=> D-Allulose 6-phosphate (R09030, EC 5.3.1.6). Catalysed by ribose 5-phosphate isomerase B: Cylst_2107.
* L-Selenocysteine <=> L-Alanine + Hydrogen selenide. L-Selenocysteine + Reduced acceptor <=> Hydrogen selenide + L-Alanine + Acceptor (R03599, EC 4.4.1.16). Catalysed by cysteine desulfurase / selenocysteine lyase: Cylst_6031.
* Aminoacetone <=> Methylglyoxal. Aminoacetone + H2O + Oxygen <=> Methylglyoxal + Ammonia + Hydrogen peroxide (R02529, EC 1.4.3.21). Catalysed by primary-amine oxidase: Cylst_6183.
* 3'-CMP <=> Cytidine. 3'-CMP + H2O <=> Cytidine + Orthophosphate (R02370, EC 3.1.3.6). Catalysed by 5'/3'-nucleotidase: Cylst_0160, Cylst_2080.
* 5-Hydroxyindoleacetaldehyde <=> 5-Hydroxyindoleacetate. 5-Hydroxyindoleacetaldehyde + NAD+ + H2O <=> 5-Hydroxyindoleacetate + H+ + NADH (R04903, EC 1.2.1.3). Catalysed by aldehyde dehydrogenase (NAD+): Cylst_0242, Cylst_5773.
* Se-Methyl-L-selenocysteine <=> Methaneselenol. Se-Methyl-L-selenocysteine + H2O <=> Pyruvate + Ammonia + Methaneselenol (R09366, EC 4.4.1.1). Catalysed by cystathionine gamma-lyase: Cylst_0489.
* Selenohomocysteine <=> L-Selenomethionine. Selenohomocysteine + 5-Methyltetrahydropteroyltri-L-glutamate <=> L-Selenomethionine + Tetrahydropteroyltri-L-glutamate (R09365, EC 2.1.1.13). Catalysed by 5-methyltetrahydrofolate--homocysteine methyltransferase: Cylst_5636.
* L-Selenomethionine <=> Methaneselenol. L-Selenomethionine + H2O <=> Methaneselenol + Ammonia + 2-Oxobutanoate (R04770, EC 4.4.1.1). Catalysed by cystathionine gamma-lyase: Cylst_0489.
* L-Selenomethionine <=> Selenomethionyl-tRNA(Met). ATP + L-Selenomethionine + tRNA(Met) <=> AMP + Diphosphate + Selenomethionyl-tRNA(Met) (R04773, EC 6.1.1.10). Catalysed by methionyl-tRNA synthetase: Cylst_5817.
* Guanosine 3'-phosphate <=> Guanosine. Guanosine 3'-phosphate + H2O <=> Guanosine + Orthophosphate (R02148, EC 3.1.3.6). Catalysed by 5'/3'-nucleotidase: Cylst_0160, Cylst_2080.
* trans-3-Chloroacrylic acid <=> trans-3-Chloroallyl aldehyde. trans-3-Chloroallyl aldehyde + H2O <=> trans-3-Chloroacrylic acid + 2 H+ (R05237, EC 1.2.1.3). Catalysed by aldehyde dehydrogenase (NAD+): Cylst_0242, Cylst_5773.
* trans-3-Chloroallyl aldehyde <=> trans-3-Chloro-2-propene-1-ol. trans-3-Chloro-2-propene-1-ol + NAD+ <=> trans-3-Chloroallyl aldehyde + NADH + H+ (R05233, EC 1.1.1.1). Catalysed by S-(hydroxymethyl)glutathione dehydrogenase / alcohol dehydrogenase: Cylst_3376; alcohol dehydrogenase, propanol-preferring: Cylst_3339.
* cis-3-Chloroacrylic acid <=> cis-3-Chloroallyl aldehyde. cis-3-Chloroallyl aldehyde + H2O <=> cis-3-Chloroacrylic acid + 2 H+ (R05238, EC 1.2.1.3). Catalysed by aldehyde dehydrogenase (NAD+): Cylst_0242, Cylst_5773.
* cis-3-Chloroallyl aldehyde <=> cis-3-Chloro-2-propene-1-ol. cis-3-Chloro-2-propene-1-ol + NAD+ <=> cis-3-Chloroallyl aldehyde + NADH + H+ (R05234, EC 1.1.1.1). Catalysed by S-(hydroxymethyl)glutathione dehydrogenase / alcohol dehydrogenase: Cylst_3376; alcohol dehydrogenase, propanol-preferring: Cylst_3339.
* Chloroacetic acid <=> Chloroacetaldehyde. Chloroacetaldehyde + NAD+ + H2O <=> Chloroacetic acid + NADH + H+ (R05286, EC 1.2.1.3). Catalysed by aldehyde dehydrogenase (NAD+): Cylst_0242, Cylst_5773.
* cis-2-Chloro-4-carboxymethylenebut-2-en-1,4-olide <=> 2-Chloromaleylacetate. cis-2-Chloro-4-carboxymethylenebut-2-en-1,4-olide + H2O <=> 2-Chloromaleylacetate (R05511, EC 3.1.1.45). Catalysed by carboxymethylenebutenolidase: Cylst_0261, Cylst_0307, Cylst_3371.
* 1-Carboxybiuret <=> Urea-1,3-dicarboxylate. 1-Carboxybiuret + H2O <=> Urea-1,3-dicarboxylate + Ammonia (R12333, EC 3.5.1.131). Catalysed by 1-carboxybiuret hydrolase: Cylst_1741.
* Cobalt-precorrin 3 <=> Cobalt-precorrin 4. Cobalt-precorrin 3 + S-Adenosyl-L-methionine <=> Cobalt-precorrin 4 + S-Adenosyl-L-homocysteine (R05809, EC 2.1.1.131). Catalysed by cobalt-precorrin 5A hydrolase / cobalt-factor III methyltransferase / precorrin-3B C17-methyltransferase: Cylst_3294.
* L-Allothreonine <=> Glycine. L-Allothreonine <=> Glycine + Acetaldehyde (R06171, EC 4.1.2.48). Catalysed by threonine aldolase: Cylst_1260.
* 15(S)-HPETE <=> Arachidonate. Arachidonate + Oxygen <=> 15(S)-HPETE (R01593, EC 1.13.11.33). Catalysed by arachidonate 15-lipoxygenase: Cylst_6054.
* 4-Fluoromuconolactone <=> 2-Maleylacetate. 4-Fluoromuconolactone + H2O <=> 2-Maleylacetate + Hydrofluoric acid (R08121, EC 3.1.1.45). Catalysed by carboxymethylenebutenolidase: Cylst_0261, Cylst_0307, Cylst_3371.
* Chlorophyll b <=> Chlorophyllide b. Chlorophyllide b + Phytyl diphosphate <=> Chlorophyll b + Diphosphate (R09067, EC 2.5.1.62). Catalysed by chlorophyll/bacteriochlorophyll a synthase: Cylst_1393.
* 7,9,12-Decaketide intermediate 4 <=> 7,9,12-Decaketide intermediate 5. 7,9,12-Decaketide intermediate 4 + NADPH + H+ <=> 7,9,12-Decaketide intermediate 5 + NADP+ (R09264, EC 1.1.1.-). Catalysed by ketoreductase: Cylst_0020.
* L-Allothreonine <=> L-2-Amino-3-oxobutanoic acid. L-Allothreonine + NADP+ <=> L-2-Amino-3-oxobutanoic acid + NADPH + H+ (R10851, EC 1.1.1.381). Catalysed by 3-hydroxy acid dehydrogenase / malonic semialdehyde reductase: Cylst_4065.
* gamma-L-Glutamyl-L-2-aminobutyrate <=> Ophthalmate. ATP + gamma-L-Glutamyl-L-2-aminobutyrate + Glycine <=> ADP + Orthophosphate + Ophthalmate (R10994, EC 6.3.2.3). Catalysed by glutathione synthase: Cylst_4256.
* Acyl-[acyl-carrier protein] <=> Acyl phosphate. Acyl-[acyl-carrier protein] + Orthophosphate <=> Acyl phosphate + Acyl-carrier protein (R12240, EC 2.3.1.274). Catalysed by phosphate acyltransferase: Cylst_5827.
* Acyl-[acyl-carrier protein] + Malonyl-[acyl-carrier protein] <=> 3-Oxoacyl-[acyl-carrier protein] + CO2 + Acyl-carrier protein (R02768, EC 2.3.1.179). Catalysed by 3-oxoacyl-[acyl-carrier-protein] synthase II: Cylst_1789, Cylst_4542.

## Other genes on the map
* Cylst_0539: allophycocyanin alpha subunit apoprotein [K02092]
* Cylst_0540: allophycocyanin beta subunit apoprotein [K02093]
* Cylst_0541: phycobilisome core linker protein [K02094]
* Cylst_0220: allophycocyanin alpha-B subunit apoprotein [K02095]
* Cylst_0538: phycobilisome core-membrane linker protein [K02096]
* Cylst_0716: allophycocyanin beta-18 subunit apoprotein [K02097]
* Cylst_0533: F0F1-type ATP synthase, alpha subunit [K02108]
* Cylst_0530: F0F1-type ATP synthase, beta subunit [K02109]
* Cylst_0531: F0F1-type ATP synthase, beta subunit [K02109]
* Cylst_0528: ATP synthase F1 subcomplex alpha subunit [K02111; EC 7.1.2.2, 7.2.2.1]
* Cylst_4496: ATP synthase F1 subcomplex beta subunit [K02112; EC 7.1.2.2, 7.2.2.1]
* Cylst_0529: ATP synthase F1 subcomplex delta subunit [K02113]
* Cylst_4495: ATP synthase, F1 epsilon subunit [K02114]
* Cylst_0527: ATP synthase F1 subcomplex gamma subunit [K02115]
* Cylst_2479: cytochrome c oxidase, subunit I [K02274; EC 7.1.1.9]
* Cylst_5507: cytochrome c oxidase, subunit I [K02274; EC 7.1.1.9]
* Cylst_6074: cytochrome c oxidase, subunit I [K02274; EC 7.1.1.9]
* Cylst_2480: heme/copper-type cytochrome/quinol oxidases, subunit 2 [K02275; EC 7.1.1.9]
* Cylst_5508: cytochrome c oxidase, subunit II [K02275; EC 7.1.1.9]
* Cylst_6075: heme/copper-type cytochrome/quinol oxidases, subunit 2 [K02275; EC 7.1.1.9]
* Cylst_2478: heme/copper-type cytochrome/quinol oxidase, subunit 3 [K02276; EC 7.1.1.9]
* Cylst_5506: heme/copper-type cytochrome/quinol oxidase, subunit 3 [K02276; EC 7.1.1.9]
* Cylst_6073: heme/copper-type cytochrome/quinol oxidase, subunit 3 [K02276; EC 7.1.1.9]
* Cylst_0752: phycocyanin, alpha subunit [K02284]
* Cylst_0751: phycocyanin, beta subunit [K02285]
* Cylst_0753: Phycobilisome Linker polypeptide/CpcD/allophycocyanin linker domain protein [K02286]
* Cylst_0754: CpcD/allophycocyanin linker domain protein [K02287]
* Cylst_0755: HEAT repeat-containing protein [K02288; EC 4.4.1.32]
* Cylst_0756: PBS lyase HEAT-like repeat protein [K02289; EC 4.4.1.32]
* Cylst_0757: Phycobilisome Linker polypeptide [K02290]
* Cylst_0758: Phycobilisome Linker polypeptide [K02290]
* Cylst_0759: Phycobilisome Linker polypeptide [K02290]
* Cylst_1174: 6-phosphogluconolactonase/glucosamine-6-phosphate isomerase/deaminase [K02564; EC 3.5.99.6]
* Cylst_0747: Phycobilisome protein [K02628]
* Cylst_0746: Phycobilisome protein [K02629]
* Cylst_0748: Phycobilisome Linker polypeptide/CpcD/allophycocyanin linker domain protein [K02630]
* Cylst_0749: PBS lyase HEAT-like repeat protein [K02631; EC 4.4.1.31]
* Cylst_0750: PBS lyase HEAT-like repeat protein [K02632; EC 4.4.1.31]
* Cylst_5914: Apocytochrome F [K02634]
* Cylst_0825: cytochrome b subunit of the bc complex [K02635]
* Cylst_0824: cytochrome b6/f complex subunit IV [K02637]
* Cylst_2936: plastocyanin [K02638]
* Cylst_0625: ferredoxin, (2Fe-2S) [K02639]
* Cylst_0949: ferredoxin, (2Fe-2S) [K02639]
* Cylst_2341: ferredoxin, (2Fe-2S) [K02639]
* Cylst_2805: ferredoxin, (2Fe-2S) [K02639]
* Cylst_4446: ferredoxin, (2Fe-2S) [K02639]
* Cylst_5443: ferredoxin, (2Fe-2S) [K02639]
* Cylst_3489: sulfite reductase, alpha subunit (flavoprotein) [K02641; EC 1.18.1.2]
* Cylst_3328: hypothetical protein [K02642]
* Cylst_1957: PetM family of cytochrome b6f complex subunit 7 [K02643]
* Cylst_3102: PsaD [K02692]
* Cylst_4940: Photosystem I reaction centre subunit IV / PsaE [K02693]
* Cylst_4873: Photosystem I reaction centre subunit III [K02694]
* Cylst_4269: photosystem I reaction center subunit VIII [K02696]
* Cylst_4874: Photosystem I reaction centre subunit IX / PsaJ [K02697]
* Cylst_0690: photosystem I reaction center subunit PsaK [K02698]
* Cylst_2257: photosystem I reaction center subunit PsaK [K02698]
* Cylst_4821: photosystem I reaction center subunit PsaK [K02698]
* Cylst_4875: Photosystem I reaction centre subunit XI [K02699]
* Cylst_2159: photosystem I reaction center subunit XII [K02700]
* Cylst_1760: PsaX family [K02702]
* Cylst_2508: photosystem II chlorophyll-binding protein CP47 [K02704]
* Cylst_4538: photosystem II reaction center protein P6/CP43 [K02705]
* Cylst_4273: cytochrome b559, alpha subunit [K02707]
* Cylst_4272: cytochrome b559, beta subunit [K02708]
* Cylst_3873: Photosystem II 10 kDa phosphoprotein [K02709]
* Cylst_3922: Photosystem II reaction centre I protein (PSII 4) [K02710]
* Cylst_4270: PsbJ [K02711]
* Cylst_4077: Photosystem II 4 kDa reaction centre component [K02712]
* Cylst_4271: PsbL protein [K02713]
* Cylst_4075: photosystem II reaction center protein PsbM [K02714]
* Cylst_4263: Manganese-stabilising protein / photosystem II polypeptide [K02716]
* Cylst_5674: PsbP [K02717]
* Cylst_2509: Photosystem II reaction centre T protein [K02718]
* Cylst_1378: DNA uptake protein [K02719]
* Cylst_2937: cytochrome c-550 [K02720]
* Cylst_5584: Photosystem II reaction centre X protein (PsbX) [K02722]
* Cylst_4345: Photosystem II protein Y (PsbY) [K02723]
* Cylst_2667: photosystem II core protein PsbZ [K02724]
* Cylst_1238: cell division protein FtsI/penicillin-binding protein 2 [K03587; EC 3.4.16.4]
* Cylst_3734: PetN [K03689]
* Cylst_1581: NADH dehydrogenase, FAD-containing subunit [K03885; EC 1.6.5.9]
* Cylst_4387: NADH dehydrogenase, FAD-containing subunit [K03885; EC 1.6.5.9]
* Cylst_1165: penicillin-binding protein, 1A family [K05366; EC 2.4.99.28, 3.4.16.4]
* Cylst_2690: penicillin-binding protein, 1A family [K05366; EC 2.4.99.28, 3.4.16.4]
* Cylst_0632: membrane carboxypeptidase/penicillin-binding protein PbpC [K05367; EC 2.4.99.28]
* Cylst_2602: penicillin-binding protein 2 [K05515; EC 3.4.16.4]
* Cylst_2603: peptidoglycan glycosyltransferase [K05515; EC 3.4.16.4]
* Cylst_0791: D-alanyl-D-alanine carboxypeptidase, serine-type, PBP4 family [K07259; EC 3.4.16.4, 3.4.21.-]
* Cylst_2604: D-Ala-D-Ala carboxypeptidase [K07260; EC 3.4.17.14]
* Cylst_3747: photosystem II protein Psb27 [K08902]
* Cylst_4934: photosystem II reaction center protein Psb28 [K08903]
* Cylst_2347: cytochrome c, mono- and diheme variants family [K08906]
* Cylst_2640: cytochrome c, mono- and diheme variants family [K08906]
* Cylst_2935: cytochrome c, mono- and diheme variants family [K08906]

## Modules complete in this genome
* Lysine biosynthesis, DAP aminotransferase pathway, aspartate => lysine (M00527)
* Cysteine biosynthesis, serine => cysteine (M00021)
* Tryptophan biosynthesis, chorismate => tryptophan (M00023)
* C10-C20 isoprenoid biosynthesis, bacteria (M00364)
* C10-C20 isoprenoid biosynthesis, archaea (M00365)
* Ornithine biosynthesis, glutamate => ornithine (M00028)
* Methionine degradation (M00035)
* De novo purine biosynthesis, PRPP + glutamine => IMP (M00048)
* Adenine ribonucleotide biosynthesis, IMP => ADP,ATP (M00049)
* Guanine ribonucleotide biosynthesis, IMP => GDP,GTP (M00050)
* Pyrimidine ribonucleotide biosynthesis, UMP => UDP/UTP,CDP/CTP (M00052)
* beta-Oxidation, acyl-CoA synthesis (M00086)
* Polyamine biosynthesis, arginine => agmatine => putrescine => spermidine (M00133)
* Cysteine biosynthesis, homocysteine + serine => cysteine (M00338)
* NAD(P)H:quinone oxidoreductase, chloroplasts and cyanobacteria (M00145)
* Citrate cycle, first carbon oxidation, oxaloacetate => 2-oxoglutarate (M00010)
* Glycolysis, core module involving three-carbon compounds (M00002)
* Pentose phosphate pathway (Pentose phosphate cycle) (M00004)
* PRPP biosynthesis, ribose-5P => PRPP (M00005)
* Pentose phosphate pathway, oxidative phase, glucose-6P => ribulose-5P (M00006)
* NAD biosynthesis, aspartate => quinolinate => NAD (M00115)
* Pentose phosphate pathway, non-oxidative phase, fructose-6P => ribose-5P (M00007)
* Proline biosynthesis, glutamate => proline (M00015)
* Threonine biosynthesis, aspartate => homoserine => threonine (M00018)
* Coenzyme A biosynthesis, pantothenate => CoA (M00120)
* Heme biosynthesis, plants and bacteria, glutamate => heme (M00121)
* C5 isoprenoid biosynthesis, non-mevalonate pathway (M00096)
* Lycopene biosynthesis, geranylgeranyl-PP => lycopene (M00097)
* Acylglycerol degradation (M00098)
* Assimilatory sulfate reduction, sulfate => H2S (M00176)
* Cytochrome c oxidase, prokaryotes (M00155)
* Glycine cleavage system (M00621)
* Assimilatory nitrate reduction, nitrate => ammonia (M00531)
* UDP-Gal biosynthesis, Gal => UDP-Gal (M00554)
* F-type ATPase, prokaryotes and chloroplasts (M00157)
* Leucine biosynthesis, 2-oxoisovalerate => 2-oxoisocaproate (M00432)
* Fatty acid biosynthesis, initiation (M00082)
* Fatty acid biosynthesis, elongation (M00083)
* Photosystem II (M00161)
* CAM (Crassulacean acid metabolism), dark (M00168)
* Pyruvate oxidation, pyruvate => acetyl-CoA (M00307)
* Photosystem I (M00163)
* Reductive pentose phosphate cycle (Calvin cycle) (M00165)
* Arginine biosynthesis, ornithine => arginine (M00844)
* dTDP-L-Rha biosynthesis, Glc-1P => dTDP-L-Rha (M00793)
* Glycogen biosynthesis, glucose-1P => glycogen/starch (M00854)
* Lipoic acid biosynthesis, plants and bacteria, octanoyl-ACP => dihydrolipoyl-E2/H (M00881)
* Proline degradation, proline => glutamate (M00970)
* Phylloquinone biosynthesis, chorismate (+ phytyl-PP) => phylloquinol (M00932)
* UDP-GlcNAc biosynthesis, prokaryotes, Fru-6P => UDP-GlcNAc (M00909)
* Biotin biosynthesis, BioU pathway, pimeloyl-ACP/CoA => biotin (M00950)
* UDP-MurNAc biosynthesis, Fru-6P => UDP-MurNAc (M00995)
* GDP-L-Fuc biosynthesis, GDP-Man => GDP-L-Fuc (M01016)
* PreQ1 biosynthesis, GTP => 7-Aminomethyl-7-deazaguanine (M00988)
* Sulfoquinovosyldiacylglycerol (SQDG) biosynthesis, glucose-1P => SQDG (M01048)
* Ornithine-ammonia cycle (M00978)
* UDP-Galf biosynthesis, UDP-Glc => UDP-Galf (M01004)
* Zeaxanthin biosynthesis, lycopene => beta-carotene => zeaxanthin (M01045)
* GDP-Man biosynthesis, Fru-6P => GDP-Man (M01000)

## Related pathways
* Glycolysis / Gluconeogenesis; Citrate cycle (TCA cycle); Pentose phosphate pathway; Pentose and glucuronate interconversions; Fructose and mannose metabolism; Galactose metabolism; Ascorbate and aldarate metabolism; Fatty acid biosynthesis; Fatty acid degradation; Steroid biosynthesis; Ubiquinone and other terpenoid-quinone biosynthesis; Oxidative phosphorylation; Photosynthesis; Photosynthesis - antenna proteins; Arginine biosynthesis; Purine metabolism; Pyrimidine metabolism; Alanine, aspartate and glutamate metabolism; Glycine, serine and threonine metabolism; Monobactam biosynthesis; Cysteine and methionine metabolism; Valine, leucine and isoleucine degradation; Valine, leucine and isoleucine biosynthesis; Lysine biosynthesis; Lysine degradation; Arginine and proline metabolism; Carbapenem biosynthesis; Prodigiosin biosynthesis; Histidine metabolism; Tyrosine metabolism; Phenylalanine metabolism; Chlorocyclohexane and chlorobenzene degradation; Benzoate degradation; Fluorobenzoate degradation; Tryptophan metabolism; Phenylalanine, tyrosine and tryptophan biosynthesis; Novobiocin biosynthesis; beta-Alanine metabolism; Taurine and hypotaurine metabolism; Selenocompound metabolism; Cyanoamino acid metabolism; D-Amino acid metabolism; Glutathione metabolism; Starch and sucrose metabolism; Other glycan degradation; Other types of O-glycan biosynthesis; Mannose type O-glycan biosynthesis; Amino sugar and nucleotide sugar metabolism; Streptomycin biosynthesis; Polyketide sugar unit biosynthesis; Acarbose and validamycin biosynthesis; Lipopolysaccharide biosynthesis; O-Antigen nucleotide sugar biosynthesis; O-Antigen repeat unit biosynthesis; Exopolysaccharide biosynthesis; Peptidoglycan biosynthesis; Teichoic acid biosynthesis; Glycerolipid metabolism; Inositol phosphate metabolism; Glycerophospholipid metabolism; Sphingolipid metabolism; Pyruvate metabolism; Toluene degradation; Chloroalkane and chloroalkene degradation; Naphthalene degradation; Aminobenzoate degradation; Glyoxylate and dicarboxylate metabolism; Nitrotoluene degradation; Propanoate metabolism; Styrene degradation; Butanoate metabolism; C5-Branched dibasic acid metabolism; One carbon pool by folate; Methane metabolism; Carbon fixation by Calvin cycle; Other carbon fixation pathways; Thiamine metabolism; Riboflavin metabolism; Vitamin B6 metabolism; Nicotinate and nicotinamide metabolism; Pantothenate and CoA biosynthesis; Biotin metabolism; Lipoic acid metabolism; Folate biosynthesis; Atrazine degradation; Porphyrin metabolism; Terpenoid backbone biosynthesis; Carotenoid biosynthesis; Sesquiterpenoid and triterpenoid biosynthesis; Nitrogen metabolism; Sulfur metabolism; Biosynthesis of siderophore group nonribosomal peptides; Biosynthesis of vancomycin group antibiotics; Biosynthesis of type II polyketide backbone
